939_or_mb1_mdr_rdr_dp_mb2_lib_bz_fix (JorgeAEP/JorgeEspejel_MasterThesis): Iron uptake and metabolism
Organism: an organism or community that the file does not name
11 reactions and 11 genes.
The model file names no subsystems; reactions are grouped by the subsystem or pathway that their identifiers have in BiGG, VMH, KEGG or MetaCyc, so a group may be only a fragment of its pathway.

1. Carboxymycobactin transport via ton system  extracellular (CMCBTFtonex)
   Iron(III) chelated carboxymycobactin T (R=8 carbon, final carbon is carboxyl group) [extracellular space] + H+ [periplasm] => Iron(III) chelated carboxymycobactin T (R=8 carbon, final carbon is carboxyl group) [periplasm] + H+ [cytosol]
   Genes: GFFONJ_02558 and GFFONJ_02559 and GFFONJ_02560

2. Carboxymycobactin transport via ABC system  periplasm (CMCBTFabcpp)
   ATP [cytosol] + Iron(III) chelated carboxymycobactin T (R=8 carbon, final carbon is carboxyl group) [periplasm] + H2O [cytosol] => ADP [cytosol] + Iron(III) chelated carboxymycobactin T (R=8 carbon, final carbon is carboxyl group) [cytosol] + H+ [cytosol] + Phosphate [cytosol]
   Genes: GFFONJ_00723 or (GFFONJ_00163 and GFFONJ_00164 and GFFONJ_00165)

3. Carboxymycobactin secretion  to periplasm (CMCBTFtpp)
   Carboxymycobactin T (R=8 carbon, final carbon is carboxyl group) [cytosol] + H+ [periplasm] => Carboxymycobactin T (R=8 carbon, final carbon is carboxyl group) [periplasm] + H+ [cytosol]

4. Carboxymycobactin secretion  to extracellular (CMCBTFtex)
   Carboxymycobactin T (R=8 carbon, final carbon is carboxyl group) [periplasm] + H+ [periplasm] => Carboxymycobactin T (R=8 carbon, final carbon is carboxyl group) [extracellular space] + H+ [cytosol]

5. Iron transport from ferric dicitrate via ABC system  periplasm (FE3DCIT2abcpp)
   ATP [cytosol] + Fe(III)dicitrate [periplasm] + H2O [cytosol] => ADP [cytosol] + Fe(III)dicitrate [cytosol] + H+ [cytosol] + Phosphate [cytosol]
   Genes: GFFONJ_00723 or (GFFONJ_00163 and GFFONJ_00164 and GFFONJ_00165)

6. Ferric dicitrate chelation (FE3DCITCH)
   2 Citrate + Iron (Fe3+) <=> Fe(III)dicitrate  (cytosol)
   Genes: none (spontaneous)

7. Ferric dicitrate reductase  fmn (FE3DCITR3)
   Reduced FMN + 2 Fe(III)dicitrate => 4 Citrate + 2 Fe2+ + FMN + 2 H+  (cytosol)
   Genes: GFFONJ_01068

8. Ferrypioverdine  Pputida specific  Ton dependent transport (FE3PYOVD2tonex)
   Ferrypyoverdine P putida KT2440 specific [extracellular space] + H+ [periplasm] => Ferrypyoverdine P putida KT2440 specific [periplasm] + H+ [cytosol]
   Genes: GFFONJ_02558 and GFFONJ_02559 and GFFONJ_02560

9. Ferrypyoverdine  dissociation reduction  Pputida specific (FE3PYOVDDR2)
   2 Ferrypyoverdine P putida KT2440 specific + Reduced pyrroloquinoline-quinone <=> 2 Fe2+ + 2 H+ + Pyrroloquinoline-quinone + 2 Pyoverdine P putida specific  (periplasm)

10. Pyoverdine export system (PYOVD2tex)
   ATP [cytosol] + H2O [cytosol] + Pyoverdine P putida specific [periplasm] => ADP [cytosol] + H+ [cytosol] + Phosphate [cytosol] + Pyoverdine P putida specific [extracellular space]
   Genes: GFFONJ_00488 and GFFONJ_02605 and GFFONJ_02606

11. Ferripyoverdine complex formation  P putida KT2440 specific (FE3PYOVDL2)
   Iron (Fe3+) + Pyoverdine P putida specific <=> Ferrypyoverdine P putida KT2440 specific  (extracellular space)
   Genes: none (spontaneous)

Genes: GFFONJ_00723, GFFONJ_00163, GFFONJ_00164, GFFONJ_00165, GFFONJ_02558, GFFONJ_02559, GFFONJ_02560, GFFONJ_01068, GFFONJ_00488, GFFONJ_02605, GFFONJ_02606